One subsystem of Multi-compartment Sulcia-Zinderia-Clastoptera model (na423/symbiosis_Warburg), a genome-scale metabolic model of an organism or community that the file does not name: 9 reactions and 9 genes.

1. SUL_CBPS, EC 6.3.5.5
   2 ATP + L-Glutamine + H2O + Bicarbonate => 2 ADP + Carbamoyl phosphate + L-Glutamate + 2 H+ + Phosphate  (sulcia)
   Genes: SMCARI_132 and SMCARI_133

2. SUL_OCBT, EC 2.1.3.3
   Carbamoyl phosphate + Ornithine <=> L-Citrulline + H+ + Phosphate  (sulcia)
   Genes: SMCARI_134

3. SUL_ARGSS, EC 6.3.4.5
   L-Aspartate + ATP + L-Citrulline => AMP + N(omega)-(L-Arginino)succinate + H+ + Diphosphate  (sulcia)
   Genes: SMCARI_129

4. SUL_ARGSL, EC 4.3.2.1
   N(omega)-(L-Arginino)succinate <=> L-Arginine + Fumarate  (sulcia)
   Genes: SMCARI_272

5. SUL_ACGS, EC 2.3.1.1
   Acetyl-CoA + L-Glutamate => N-Acetyl-L-glutamate + CoA + H+  (sulcia)

6. SUL_ACGK, EC 2.7.2.8
   N-Acetyl-L-glutamate + ATP => N-Acetyl-L-glutamyl 5-phosphate + ADP  (sulcia)
   Genes: SMCARI_135

7. SUL_AGPR, EC 1.2.1.38
   N-Acetyl-L-glutamyl 5-phosphate + H+ + NADPH <=> N-Acetyl-L-glutamate 5-semialdehyde + NADP+ + Phosphate  (sulcia)
   Genes: SMCARI_130

8. SUL_ACOTA, EC 2.6.1.11
   N-Acetyl-L-glutamate 5-semialdehyde + L-Glutamate <=> N2-Acetyl-L-ornithine + 2-Oxoglutarate  (sulcia)
   Genes: SMCARI_131

9. SUL_ACODA, EC 3.5.1.16
   N2-Acetyl-L-ornithine + H2O => Acetate + Ornithine  (sulcia)
   Genes: SMCARI_136

Genes: SMCARI_132, SMCARI_133, SMCARI_135, SMCARI_130, SMCARI_131, SMCARI_136, SMCARI_134, SMCARI_129, SMCARI_272

Subsystem: Arginine biosynthesis